Cardiolipin Biosynthesis CL(i-12:0/i-17:0/a-21:0/a-13:0)[rac] (PW473975)

Organism: Homo sapiens
Category: Metabolic

Description
Cardiolipin (CL) is an important component of the inner mitochondrial membrane where it constitutes about 20% of the total lipid composition. It is essential for the optimal function of numerous enzymes that are involved in mitochondrial energy metabolism (Wikipedia). Cardiolipin biosynthesis occurs mainly in the mitochondria, but there also exists an alternative synthesis route for CDP-diacylglycerol that takes place in the endoplasmic reticulum. This second route may supplement this pathway. All membrane-localized enzymes are coloured dark green in the image. First, dihydroxyacetone phosphate (or glycerone phosphate) from glycolysis is used by the cytosolic enzyme glycerol-3-phosphate dehydrogenase [NAD(+)] to synthesize sn-glycerol 3-phosphate. Second, the mitochondrial outer membrane enzyme glycerol-3-phosphate acyltransferase esterifies an acyl-group to the sn-1 position of sn-glycerol 3-phosphate to form 1-acyl-sn-glycerol 3-phosphate (lysophosphatidic acid or LPA). Third, the enzyme 1-acyl-sn-glycerol-3-phosphate acyltransferase converts LPA into phosphatidic acid (PA or 1,2-diacyl-sn-glycerol 3-phosphate) by esterifying an acyl-group to the sn-2 position of the glycerol backbone. PA is then transferred to the inner mitochondrial membrane to continue cardiolipin synthesis. Fourth, magnesium-dependent phosphatidate cytidylyltransferase catalyzes the conversion of PA into CDP-diacylglycerol. Fifth, CDP-diacylglycerol--glycerol-3-phosphate 3-phosphatidyltransferase synthesizes phosphatidylglycerophosphate (PGP). Sixth, phosphatidylglycerophosphatase and protein-tyrosine phosphatase dephosphorylates PGP to form phosphatidylglycerol (PG). Last, cardiolipin synthase catalyzes the synthesis of cardiolipin by transferring a phosphatidyl group from a second CDP-diacylglycerol to PG. It requires a divalent metal cation cofactor.

Proteins
Glycerol-3-phosphate dehydrogenase [NAD(+)], cytoplasmic (GPD1, P21695); 1-Acyl-sn-glycerol-3-phosphate acyltransferase epsilon (AGPAT5, Q9NUQ2); Phosphatidate cytidylyltransferase 2 (CDS2, O95674); CDP-diacylglycerol--glycerol-3-phosphate 3-phosphatidyltransferase, mitochondrial (PGS1, Q32NB8); Phosphatidylglycerophosphatase and protein-tyrosine phosphatase 1 (PTPMT1, Q8WUK0); Cardiolipin synthase (CRLS1, Q9UJA2); Glycerol-3-phosphate acyltransferase

Genes in the diagram
GPAM

Metabolites
CDP-DG(a-21:0/a-13:0); CDP-DG(i-12:0/i-17:0); Coenzyme A; Cytidine monophosphate; Cytidine triphosphate; Dihydroxyacetone phosphate; Glycerol 3-phosphate; Hydrogen Ion; Isododecanoyl-CoA; Isoheptadecanoyl-CoA; LysoPA(i-12:0/0:0); NAD; NADH; PA(i-12:0/i-17:0); PG(16:0/16:0); PGP(i-12:0/i-17:0); Phosphate; Pyrophosphate; Water

Reactions among these elements
1. Dihydroxyacetone phosphate + NADH => Glycerol 3-phosphate + NAD; catalysed by Glycerol-3-phosphate dehydrogenase [NAD(+)], cytoplasmic (GPD1)
2. Isododecanoyl-CoA + Glycerol 3-phosphate => Coenzyme A + LysoPA(i-12:0/0:0); catalysed by Glycerol-3-phosphate acyltransferase (GPAM)
3. LysoPA(i-12:0/0:0) + Isoheptadecanoyl-CoA => PA(i-12:0/i-17:0) + Coenzyme A; catalysed by 1-Acyl-sn-glycerol-3-phosphate acyltransferase epsilon (AGPAT5)
4. Cytidine triphosphate + PA(i-12:0/i-17:0) => Pyrophosphate + CDP-DG(i-12:0/i-17:0); catalysed by Phosphatidate cytidylyltransferase 2 (CDS2)
5. CDP-DG(i-12:0/i-17:0) + Glycerol 3-phosphate => PGP(i-12:0/i-17:0) + Cytidine monophosphate; catalysed by CDP-diacylglycerol--glycerol-3-phosphate 3-phosphatidyltransferase, mitochondrial (PGS1)

References
PMID 16678169, PMID 21173190, PMID 22409430, PMID 16460752